One subsystem of AGORA2 Staphylococcus aureus subsp aureus CGS03, a genome-scale metabolic model of Staphylococcus aureus subsp aureus CGS03, version 2.01: 5 reactions and 5 genes.

- CoA + H+ + Hydroxymethylglutaryl-CoA ⇌ Acetoacetyl-CoA + Acetyl-CoA + H2O in the cytosol. Hydroxymethylglutaryl CoA synthase (EC 2.3.3.10), encoded by CGSSA03_RS17640. MetaNetX MNXR100660.
- ATP + (R)-mevalonate → (R)-5-phosphonatomevalonate(3-) + ADP + H+ in the cytosol. Mevalonate Kinase (ATP) Cytosol, encoded by CGSSA03_RS26775. MetaNetX MNXR3507.
- (R)-5-phosphonatomevalonate(3-) + ATP → (R)-5-Diphosphomevalonate + ADP in the cytosol. Phosphomevalonate Kinase, Cytosol, encoded by CGSSA03_RS26765. MetaNetX MNXR69766.
- (R)-5-Diphosphomevalonate + ATP → ADP + CO2 + Isopentenyl diphosphate + phosphate in the cytosol. Diphosphomevalonate Decarboxylase, Cytosol, encoded by CGSSA03_RS26770. MetaNetX MNXR68753.
- Isopentenyl diphosphate ⇌ Dimethylallyl diphosphate in the cytosol. Isopentenyl-Diphosphate D-Isomerase (EC 5.3.3.2), encoded by CGSSA03_RS27605. Rhea 23287; KEGG R01123; MetaNetX MNXR100796.

Genes: CGSSA03_RS26770, CGSSA03_RS17640, CGSSA03_RS27605, CGSSA03_RS26775, CGSSA03_RS26765

Subsystem: Squalene and cholesterol synthesis